Lactobacillus plantarum strain Nizo2741 (Tjmoutinho/Lactobacillus): Arginine and proline metabolism
Organism: Lactiplantibacillus plantarum
21 reactions and 17 genes.
The model file names no subsystems; reactions are grouped by the subsystem or pathway that their identifiers have in BiGG, VMH, KEGG or MetaCyc, so a group may be only a fragment of its pathway.

reaction | equation | compartment | EC | gene rule | PMID
Creatinine iminohydrolase | H2O + H+ + Creatinine ⇌ NH3 + N-Methylhydantoin | cytosol | 3.5.4.1, 3.5.4.21 | 1590_._208_._peg_._13 | -
1-Pyrroline-4-hydroxy-2-carboxylate aminohydrolase (decyclizing) | NH3 + 2,5-Dioxopentanoate → H2O + H+ + 1-Pyrroline-4-hydroxy-2-carboxylate | cytosol | 3.5.4.22 | 1590_._208_._peg_._11 | -
gamma-glutamyl-gamma aminobutyric acid dehydrogenase | H2O + NADP + gamma-glutamyl-gamma-butyraldehyde → NADPH + 2 H+ + gamma-Glutamyl-GABA | cytosol | 1.2.1.- | 1590_._208_._peg_._2270 | -
N2-Acetyl-L-ornithine:2-oxoglutarate aminotransferase | 2-Oxoglutarate + N-Acetylornithine ⇌ L-Glutamate + 2-Acetamido-5-oxopentanoate | cytosol | 2.6.1.11 | 1590_._208_._peg_._3081 | -
ATP:L-glutamate 5-phosphotransferase | ATP + L-Glutamate ⇌ ADP + L-Glutamyl 5-phosphate | cytosol | 2.7.2.11 | 1590_._208_._peg_._2080 | -
L-glutamate-5-semialdehyde:NADP+ 5-oxidoreductase (phosphorylating) | NADPH + H+ + L-Glutamyl 5-phosphate → NADP + Phosphate + L-Glutamate5-semialdehyde | cytosol | 1.2.1.41 | 1590_._208_._peg_._2079 | -
L-glutamate 5-semialdehyde dehydratase (spontaneous) | L-Glutamate5-semialdehyde → H2O + H+ + 1-Pyrroline-5-carboxylate | cytosol | - | - | -
L-Proline:NADP+ 5-oxidoreductase | NADP + L-Proline ⇌ NADPH + 2 H+ + 1-Pyrroline-5-carboxylate | cytosol | 1.5.1.2 | 1590_._208_._peg_._664 | -
L-Proline:NAD+ 5-oxidoreductase | NAD + L-Proline ⇌ NADH + 2 H+ + 1-Pyrroline-5-carboxylate | cytosol | 1.5.1.2 | 1590_._208_._peg_._664 | -
Acetyl-CoA:L-glutamate N-acetyltransferase | Acetyl-CoA + L-Glutamate → CoA + H+ + N-Acetyl-L-glutamate | cytosol | 2.3.1.1 | 1590_._208_._peg_._3083 | -
N2-Acetyl-L-ornithine:L-glutamate N-acetyltransferase | L-Glutamate + N-Acetylornithine ⇌ Ornithine + N-Acetyl-L-glutamate | cytosol | 2.3.1.35 | 1590_._208_._peg_._3083 | -
L-ornithine carboxy-lyase (putrescine-forming) | Ornithine + H+ → CO2 + Putrescine | cytosol | 4.1.1.17 | 1590_._208_._peg_._236 | -
L-Arginine:4-aminobutanoate amidinotransferase | L-Arginine + GABA ⇌ Ornithine + 4-Guanidinobutanoate | cytosol | 2.1.4.1 | 1590_._208_._peg_._2506 | -
Carbamoyl-phosphate:L-ornithine carbamoyltransferase | Ornithine + Carbamoylphosphate → Phosphate + H+ + Citrulline | cytosol | 2.1.3.3 | 1590_._208_._peg_._3080 | -
ATP:N-acetyl-L-glutamate 5-phosphotransferase | ATP + N-Acetyl-L-glutamate ⇌ ADP + n-acetylglutamyl-phosphate | cytosol | 2.7.2.8 | 1590_._208_._peg_._3082 or 1590_._208_._peg_._3082 | -
N-acetyl-L-glutamate-5-semialdehyde:NADP+ 5-oxidoreductase (phosphrylating) | NADPH + H+ + n-acetylglutamyl-phosphate → NADP + Phosphate + 2-Acetamido-5-oxopentanoate | cytosol | 1.2.1.38 | 1590_._208_._peg_._3084 | -
4-Guanidinobutanamide amidohydrolase | H2O + 4-Guanidinobutanamide → NH3 + 4-Guanidinobutanoate | cytosol | 3.5.1.4 | 1590_._208_._peg_._3158 | -
carbamoyl-phosphate:N2-acetyl-L-ornithine carbamoyltransferase | Carbamoylphosphate + N-Acetylornithine → Phosphate + H+ + N-Acetyl-L-citrulline | cytosol | 2.1.3.9 | 1590_._208_._peg_._1640 or 1590_._208_._peg_._2507 | -
4-Aminobutyraldehyde:NAD+ oxidoreductase | H2O + NADP + 4-Aminobutanal → NADPH + 2 H+ + GABA | cytosol | 1.2.1.3 | 1590_._208_._peg_._2034 | -
4-aminobutanal:NAD+ 1-oxidoreductase | H2O + NAD + 4-Aminobutanal → NADH + 2 H+ + GABA | cytosol | 1.2.1.-, 1.2.1.19, 1.2.1.3 | 1590_._208_._peg_._2034 or 1590_._208_._peg_._2270 | -
rxn05126 | H2O + NAD + gamma-glutamyl-gamma-butyraldehyde → NADH + 2 H+ + gamma-Glutamyl-GABA | cytosol | 1.2.1.- | 1590_._208_._peg_._2270 | -

Genes: 1590_._208_._peg_._2080, 1590_._208_._peg_._3083, 1590_._208_._peg_._13, 1590_._208_._peg_._236, 1590_._208_._peg_._11, 1590_._208_._peg_._2270, 1590_._208_._peg_._3081, 1590_._208_._peg_._3158, 1590_._208_._peg_._3082, 1590_._208_._peg_._664, 1590_._208_._peg_._1640, 1590_._208_._peg_._2507, 1590_._208_._peg_._2506, 1590_._208_._peg_._2034, 1590_._208_._peg_._2079, 1590_._208_._peg_._3084, 1590_._208_._peg_._3080